NT5024 (franciscozorrilla/melanie_screen_GEMs): Nitrogen metabolism
Organism: an organism or community that the file does not name
12 reactions and 13 genes.
The model file names no subsystems; reactions are grouped by the subsystem or pathway that their identifiers have in BiGG, VMH, KEGG or MetaCyc, so a group may be only a fragment of its pathway.

1. Allantoinase, EC 3.5.2.5
   Allantoin + H2O → Allantoate + H+  (cytosol)
   Genes: NZ_CP089331_1_908

2. Carbamate kinase, EC 2.7.2.2
   ATP + CO2 + Ammonium ⇌ ADP + Carbamoyl phosphate + 2 H+  (cytosol)
   Genes: NZ_CP089331_1_1849 or NZ_CP089331_1_2196 or NZ_CP089331_1_2205

3. Glutamate dehydrogenase (NAD), EC 1.4.1.3
   L-Glutamate + H2O + Nicotinamide adenine dinucleotide ⇌ 2-Oxoglutarate + 2 H+ + Nicotinamide adenine dinucleotide - reduced + Ammonia  (cytosol)

4. Nitrate reductase (Ubiquinol-8)
   Ubiquinol-8 [cytosol] + Nitrate [periplasm] → Ubiquinone-8 [cytosol] + H2O [periplasm] + Nitrite [periplasm]
   Genes: NZ_CP089331_1_1623 or (NZ_CP089331_1_1622 and NZ_CP089331_1_1623 and NZ_CP089331_1_1626)

5. Nitrite Reductase (Ubiquinole-8, periplasm)
   3 Ubiquinol-8 [cytosol] + 2 H+ [periplasm] + Nitrite [periplasm] → 3 Ubiquinone-8 [cytosol] + 2 H2O [periplasm] + Ammonium [periplasm]
   Genes: NZ_CP089331_1_2395 and NZ_CP089331_1_2668 and NZ_CP089331_1_676

6. Nitrite Reductase (Menaquinole-8, periplasm)
   3 Menaquinol 8 [cytosol] + 2 H+ [periplasm] + Nitrite [periplasm] → 3 Menaquinone 8 [cytosol] + 2 H2O [periplasm] + Ammonium [periplasm]
   Genes: NZ_CP089331_1_2395 and NZ_CP089331_1_2668 and NZ_CP089331_1_676

7. Nitrate reductase (Menaquinol-8) (periplasm), EC 1.7.99.4
   Menaquinol 8 [cytosol] + Nitrate [periplasm] → Menaquinone 8 [cytosol] + H2O [periplasm] + Nitrite [periplasm]
   Genes: NZ_CP089331_1_1623

8. Nitrate reductase (Cytochrome c) periplasmic
   4 H+ [cytosol] + Nitrate [cytosol] + 2 Ferrocytochrome C [cytosol] → H2O [cytosol] + Nitrite [cytosol] + 2 H+ [periplasm] + 2 Ferricytochrome c [cytosol]

9. Nitric oxide reductase (rubredoxin)
   2 H+ + 2 Nitric oxide + 2 Rubredoxin reduced → H2O + Nitrous oxide + 2 Rubredoxin oxidized  (cytosol)
   Genes: NZ_CP089331_1_2286 or (NZ_CP089331_1_1052 and NZ_CP089331_1_2286)

10. Nitrous oxide reductase (nadh), EC 1.7.99.6
   H+ + Nitrous oxide + Nicotinamide adenine dinucleotide - reduced → H2O + Nicotinamide adenine dinucleotide + Nitrogen  (cytosol)

11. Nitrogenase
   16 ATP + 16 H2O + 4 Ferredoxin (reduced form 4:2) + Nitrogen → 16 ADP + 6 H+ + H2 + 2 Ammonium + 16 Phosphate + 4 Ferredoxin (oxidized form 4:2)  (cytosol)
   Genes: NZ_CP089331_1_2983

12. Ureidoglycolate hydrolase, EC 3.5.3.19
   2 H+ + H2O + (-)-Ureidoglycolate → CO2 + Glyoxylate + 2 Ammonium  (cytosol)